# Nicotinate and nicotinamide metabolism - Streptomyces sp. TN58
KEGG pathway sttn00760
Organism: Streptomyces sp. TN58 (Prokaryotes > Bacteria > Actinomycetota > Streptomyces)
Genes are placed on KEGG's reference pathway by orthology. The organism may not use every step.
Class: Metabolism > Metabolism of cofactors and vitamins

NAD biosynthesis, aspartate => quinolinate => NAD (module M00115, complete in this genome):
1) L-Aspartate => Iminoaspartate. L-Aspartate + Oxygen <=> Iminoaspartate + Hydrogen peroxide (R00481, EC 1.4.3.16). Catalysed by L-aspartate oxidase: BSL84_15825.
2) Iminoaspartate => Quinolinate. Quinolinate + 2 H2O + Orthophosphate <=> Iminoaspartate + Glycerone phosphate (R04292, EC 2.5.1.72). Catalysed by quinolinate synthase: BSL84_09500.
3) Quinolinate => Nicotinate D-ribonucleotide. Nicotinate D-ribonucleotide + Diphosphate + CO2 <=> Quinolinate + 5-Phospho-alpha-D-ribose 1-diphosphate (R03348, EC 2.4.2.19). Catalysed by nicotinate-nucleotide pyrophosphorylase (carboxylating): BSL84_15830.
4) Nicotinate D-ribonucleotide <=> Deamino-NAD+. ATP + Nicotinate D-ribonucleotide <=> Diphosphate + Deamino-NAD+ (R03005, EC 2.7.7.1, 2.7.7.18). Catalysed by nicotinate-nucleotide adenylyltransferase: BSL84_11240; HTH-type transcriptional regulator, transcriptional repressor of NAD biosynthesis genes: BSL84_07605.
5) Deamino-NAD+ => NAD+. ATP + Deamino-NAD+ + Ammonia <=> AMP + Diphosphate + NAD+ (R00189, EC 6.3.1.5). Catalysed by NAD+ synthase: BSL84_02230. Alternatively: ATP + Deamino-NAD+ + L-Glutamine + H2O <=> AMP + Diphosphate + NAD+ + L-Glutamate (R00257, EC 6.3.5.1). Catalysed by NAD+ synthase (glutamine-hydrolysing): BSL84_10020.

Further reactions:
* Succinate semialdehyde => Succinate. Succinate semialdehyde + NAD+ + H2O <=> Succinate + NADH + H+ (R00713, EC 1.2.1.16). Catalysed by succinate-semialdehyde dehydrogenase / glutarate-semialdehyde dehydrogenase: gabD2 (BSL84_20320), BSL84_20870.
* Succinate semialdehyde => Succinate. Succinate semialdehyde + NADP+ + H2O <=> Succinate + NADPH + H+ (R00714, EC 1.2.1.16, 1.2.1.79). Catalysed by succinate-semialdehyde dehydrogenase / glutarate-semialdehyde dehydrogenase: gabD2, BSL84_20870.
* Nicotinate D-ribonucleotide <=> Nicotinate. Nicotinate D-ribonucleotide + Diphosphate + ADP + Orthophosphate <=> Nicotinate + 5-Phospho-alpha-D-ribose 1-diphosphate + ATP + H2O + H+ (R01724, EC 6.3.4.21). Catalysed by nicotinate phosphoribosyltransferase: BSL84_12495.
* Nicotinate D-ribonucleotide => Nicotinate D-ribonucleoside. Nicotinate D-ribonucleotide + H2O <=> Nicotinate D-ribonucleoside + Orthophosphate (R03346, EC 3.1.3.5). Catalysed by 5'-nucleotidase: BSL84_15405, BSL84_30665; 5'-nucleotidase: BSL84_12230.
* Nicotinate D-ribonucleoside <=> Nicotinate. Nicotinate D-ribonucleoside + Orthophosphate <=> Nicotinate + alpha-D-Ribose 1-phosphate + H+ (R02295, EC 2.4.2.1). Catalysed by purine-nucleoside phosphorylase: BSL84_20830.
* Deamino-NAD+ => Nicotinate D-ribonucleotide. Deamino-NAD+ + H2O <=> AMP + Nicotinate D-ribonucleotide (R03004, EC 3.6.1.22). Catalysed by NAD+ diphosphatase: BSL84_22100.
* Nicotinamide => Nicotinate. Nicotinamide + H2O <=> Nicotinate + Ammonia (R01268, EC 3.5.1.19). Catalysed by nicotinamidase/pyrazinamidase: BSL84_12500.
* NAD+ => Nicotinamide D-ribonucleotide. NAD+ + H2O <=> AMP + Nicotinamide D-ribonucleotide (R00103, EC 3.6.1.22). Catalysed by NAD+ diphosphatase: BSL84_22100.
* Nicotinamide D-ribonucleotide <=> NAD+. ATP + Nicotinamide D-ribonucleotide <=> Diphosphate + NAD+ (R00137, EC 2.7.7.1, 2.7.7.18). Catalysed by nicotinate-nucleotide adenylyltransferase: BSL84_11240; HTH-type transcriptional regulator, transcriptional repressor of NAD biosynthesis genes: BSL84_07605.
* NAD+ => NADP+. ATP + NAD+ <=> ADP + NADP+ (R00104, EC 2.7.1.23). Catalysed by NAD+ kinase: BSL84_07685.
* NAD+ => Nicotinamide. NAD+ + Histone N6-acetyl-L-lysine + H2O <=> Nicotinamide + Histone-L-lysine + O-Acetyl-ADP-ribose + H+ (R10633, EC 2.3.1.286). Catalysed by NAD-dependent protein deacetylase/lipoamidase: BSL84_03130.
* NAD+ => Nicotinamide. NAD+ + Protein N6-acetyl-L-lysine + H2O <=> Nicotinamide + Protein lysine + O-Acetyl-ADP-ribose + H+ (R10634, EC 2.3.1.286). Catalysed by NAD-dependent protein deacetylase/lipoamidase: BSL84_03130.
* Nicotinamide D-ribonucleotide => Nicotinate D-ribonucleotide. Nicotinamide D-ribonucleotide + H2O <=> Nicotinate D-ribonucleotide + Ammonia (R02322, EC 3.5.1.42). Catalysed by nicotinamide-nucleotide amidase: BSL84_24615.
* Nicotinamide D-ribonucleotide => Nicotinamide-beta-riboside. Nicotinamide D-ribonucleotide + H2O <=> Nicotinamide-beta-riboside + Orthophosphate (R02323, EC 3.1.3.5). Catalysed by 5'-nucleotidase: BSL84_15405, BSL84_30665; 5'-nucleotidase: BSL84_12230.
* Nicotinamide-beta-riboside <=> Nicotinamide. Nicotinamide-beta-riboside + Orthophosphate <=> Nicotinamide + alpha-D-Ribose 1-phosphate (R02294, EC 2.4.2.1). Catalysed by purine-nucleoside phosphorylase: BSL84_20830.
* Nicotinamide-beta-riboside => Nicotinamide D-ribonucleotide. ATP + Nicotinamide-beta-riboside <=> ADP + Nicotinamide D-ribonucleotide (R02324, EC 2.7.1.22). Catalysed by HTH-type transcriptional regulator, transcriptional repressor of NAD biosynthesis genes: BSL84_07605.

Modules complete in this genome:
* NAD biosynthesis, aspartate => quinolinate => NAD (M00115)
